One subsystem of Roseibium_suaedae (AuReMe/HoloInteract), a genome-scale metabolic model of Roseibium suaedae: 5 reactions and 5 genes.

reaction | equation | compartment | EC | gene rule | PMID
carbamoyl-phosphate synthase large subunit | 2 ATP + hydrogencarbonate + ammonium → phosphate + 2 H+ + 2 ADP + carbamoyl phosphate | cytosol | - | BUA94_RS11060 | -
ornithine carbamoyltransferase | L-ornithine + carbamoyl phosphate ⇌ H+ + L-citrulline + phosphate | cytosol | - | BUA94_RS03915 | -
argininosuccinate synthase | L-aspartate + L-citrulline + ATP → H+ + L-arginino-succinate + diphosphate + AMP | cytosol | - | BUA94_RS17105 | -
argininosuccinate lyase | L-arginino-succinate ⇌ L-arginine + fumarate | cytosol | - | BUA94_RS17580 | -
arginase | H2O + L-arginine ⇌ urea + L-ornithine | cytosol | - | BUA94_RS16855 | -

Subsystem: urea cycle